One subsystem of AGORA2 Lachnoclostridium nov ERR1022405, a genome-scale metabolic model of Lachnoclostridium nov ERR1022405, version 2.01: 15 reactions and 11 genes.
Reactions are grouped by the subsystem they have in other AGORA2 strains.

- L-aspartate + H2O + O2 => Hydrogen peroxide + Ammonium + Oxaloacetate in the cytoplasm. L-aspartate oxidase (EC 1.4.3.16), encoded by ERR1022405.contigs.RAST.CDS.1107 or ERR1022405.contigs.RAST.CDS.2914. MetaNetX MNXR81763.
- L-aspartate + Fumarate => H+ + Iminoaspartate + Succinate in the cytoplasm. L-aspartate oxidase (EC 1.4.3.16), no gene assigned.
- Dihydroxyacetone phosphate + Iminoaspartate => 2 H2O + phosphate + quinolinate(2-) in the cytoplasm. quinolinate synthase (EC 4.1.99.-), encoded by ERR1022405.contigs.RAST.CDS.2911. MetaNetX MNXR84092.
- 2 H+ + 5-Phospho-alpha-D-ribose 1-diphosphate + quinolinate(2-) => CO2 + Nicotinate D-ribonucleotide + Diphosphate in the cytoplasm. Nicotinate-Nucleotide Diphosphorylase (Carboxylating) (EC 2.4.2.19), encoded by ERR1022405.contigs.RAST.CDS.2913. Rhea 12736; KEGG R03348; MetaNetX MNXR101980.
- ATP + H+ + Nicotinate D-ribonucleotide => Deamino-NAD+ + Diphosphate in the cytoplasm. Nicotinate-Nucleotide Adenylyltransferase (EC 2.7.7.1, 2.7.7.18), encoded by ERR1022405.contigs.RAST.CDS.1427. Rhea 22863; KEGG R03005; MetaNetX MNXR101978.
- ATP + Deamino-NAD+ + Ammonium => AMP + H+ + NAD+ + Diphosphate in the cytoplasm. NAD synthase (nh3) (EC 6.3.1.5, 6.3.5.1), encoded by ERR1022405.contigs.RAST.CDS.1655. Rhea 21191; KEGG R00189; MetaNetX MNXR101897.
- ATP + Deamino-NAD+ + L-glutamine + H2O => AMP + L-glutamate + H+ + NAD+ + Diphosphate in the cytoplasm. NAD Synthase (Glutamine-Hydrolysing) (EC 6.3.5.1), encoded by ERR1022405.contigs.RAST.CDS.1655. Rhea 24387; KEGG R00257; MetaNetX MNXR97678.
- 5,6-Dimethylbenzimidazole + Nicotinate D-ribonucleotide => N1-(5-Phospho-alpha-D-ribosyl)-5,6-dimethylbenzimidazole + H+ + Nicotinate in the cytoplasm. Nicotinate-nucleotide dimethylbenzimidazole phosphoribosyltransferase (EC 2.4.2.21), encoded by ERR1022405.contigs.RAST.CDS.2330. MetaNetX MNXR3837.
- H+ + Nicotinate + 5-Phospho-alpha-D-ribose 1-diphosphate => Nicotinate D-ribonucleotide + Diphosphate in the cytoplasm. NAPRTase (EC 2.4.2.11), encoded by ERR1022405.contigs.RAST.CDS.2885. MetaNetX MNXR101910.
- H+ + Nicotinate + alpha-D-Ribose 1-phosphate <=> Nicotinate D-ribonucleoside + phosphate in the cytoplasm. nucleotide phosphatase (EC 2.4.2.1), encoded by ERR1022405.contigs.RAST.CDS.2952. MetaNetX MNXR3856.
- L-aspartate + O2 => Hydrogen peroxide + H+ + Iminoaspartate in the cytoplasm. L-aspartate oxidase (EC 1.4.3.16), encoded by ERR1022405.contigs.RAST.CDS.1107 or ERR1022405.contigs.RAST.CDS.2914. MetaNetX MNXR81767.
- ATP + NAD+ => ADP + H+ + NADP+ in the cytoplasm. NAD Kinase (EC 2.7.1.23), encoded by ERR1022405.contigs.RAST.CDS.827. Rhea 18632; KEGG R00104; MetaNetX MNXR101882.
- dTTP + NAD+ => dTDP + H+ + NADP+ in the cytoplasm. NAD kinase (dTTP) (EC 2.7.1.23), encoded by ERR1022405.contigs.RAST.CDS.827. MetaNetX MNXR94325.
- phosphate + N-Ribosylnicotinamide <=> H+ + Nicotinamide + alpha-D-Ribose 1-phosphate in the cytoplasm. Purine-Nucleoside Phosphorylase (EC 2.4.2.-, 2.4.2.1), encoded by ERR1022405.contigs.RAST.CDS.2952. KEGG R02294; MetaNetX MNXR103048.
- H2O + Nicotinamide => Nicotinate + Ammonium in the cytoplasm. nicotinamidase (EC 3.5.1.19), encoded by ERR1022405.contigs.RAST.CDS.1623. MetaNetX MNXR83458.

Subsystem: NAD metabolism